Model Exported from COBRA Toolbox (hongzhonglu/yeast_GEM_multi_omics_analysis): Transport [c, mm]
Organism: Saccharomyces cerevisiae S288C
14 reactions.

1. H2O transport, cytoplasm-mitochondrial membrane
   H2O (s_0803) <-> H2O (s_3226)  (cytoplasm)

2. carbon dioxide transport, cytoplasm-mitochondrial membrane
   CO2 (s_0456) <-> CO2 (s_3129)  (cytoplasm)

3. palmitoleoyl-CoA transport, cytoplasm-mitochondrial membrane
   palmitoleoyl-CoA(4-) (s_2877) <-> palmitoleoyl-CoA(4-) (s_3320)  (cytoplasm)

4. oleoyl-CoA transport, cytoplasm-mitochondrial membrane
   oleoyl-CoA (s_1262) <-> oleoyl-CoA (s_3322)  (cytoplasm)

5. diglyceride (1-16:0, 2-16:1) transport, mitochondrial membrane-cytoplasm
   diglyceride (1-16:0, 2-16:1) (s_3521) <-> diglyceride (1-16:0, 2-16:1) (s_3497)  (cytoplasm)

6. diglyceride (1-16:1, 2-16:1) transport, mitochondrial membrane-cytoplasm
   diglyceride (1-16:1, 2-16:1) (s_3522) <-> diglyceride (1-16:1, 2-16:1) (s_3500)  (cytoplasm)

7. diglyceride (1-18:0, 2-16:1) transport, mitochondrial membrane-cytoplasm
   diglyceride (1-18:0, 2-16:1) (s_3523) <-> diglyceride (1-18:0, 2-16:1) (s_3502)  (cytoplasm)

8. diglyceride (1-18:1, 2-16:1) transport, mitochondrial membrane-cytoplasm
   diglyceride (1-18:1, 2-16:1) (s_3524) <-> diglyceride (1-18:1, 2-16:1) (s_3504)  (cytoplasm)

9. diglyceride (1-16:0, 2-18:1) transport, mitochondrial membrane-cytoplasm
   diglyceride (1-16:0, 2-18:1) (s_3525) <-> diglyceride (1-16:0, 2-18:1) (s_3506)  (cytoplasm)

10. diglyceride (1-16:1, 2-18:1) transport, mitochondrial membrane-cytoplasm
   diglyceride (1-16:1, 2-18:1) (s_3526) <-> diglyceride (1-16:1, 2-18:1) (s_3508)  (cytoplasm)

11. palmitate transport, mitochondrial membrane-cytoplasm
   palmitate (s_3271) <-> palmitate (s_1286)  (cytoplasm)

12. stearate transport, mitochondrial membrane-cytoplasm
   stearate (s_3277) <-> stearate (s_1449)  (cytoplasm)

13. phosphatidylglycerol transport
   phosphatidylglycerol backbone (s_3736) -> phosphatidylglycerol backbone (s_3737)  (cytoplasm)
   Note: pseudo-reaction part of the SLIMEr formalism (PR #112); units in mg/gDWh

14. cardiolipin transport
   cardiolipin backbone (s_3738) -> cardiolipin backbone (s_3739)  (cytoplasm)
   Note: pseudo-reaction part of the SLIMEr formalism (PR #112); units in mg/gDWh